487.517 (emmamglass/PATHGENN): Glycine, serine and threonine metabolism
Organism: Neisseria meningitidis
19 reactions and 25 genes.
The model file names no subsystems; reactions are grouped by the subsystem or pathway that their identifiers have in BiGG, VMH, KEGG or MetaCyc, so a group may be only a fragment of its pathway.
Gene identifiers with a prefix, such as nmw:NMAA_0127, appear to be sequence matches in KEGG and can belong to other species.

1. ATP:L-homoserine O-phosphotransferase (rxn38153_c), EC 2.7.1.39
   L-Homoserine + ATP => O-Phospho-L-homoserine + ADP + H+  (cytosol)
   Genes: nmw:NMAA_0127 or this:HZT40_22850

2. O-Phospho-L-homoserine phospho-lyase (adding water) (rxn31088_c), EC 4.2.3.1, 4.2.99.2
   H2O + O-Phospho-L-homoserine => Phosphate + L-Threonine  (cytosol)
   Genes: nmw:NMAA_0976

3. L-serine dehydratase (rxn30143_c), EC 4.3.1.19
   L-Threonine => 2-Oxobutyrate + NH3  (cytosol)
   Genes: nma:NMA1096

4. D-Glycerate Dehydrogenase (rxn27943_c), EC 1.1.1.26, 1.1.1.29, 1.1.1.81
   NAD + Glycerate <=> Hydroxypyruvate + NADH + H+  (cytosol)
   Genes: nmx:NMA510612_0297

5. Homoserine Dehydrogenase (rxn27933_c), EC 1.1.1.3
   NAD + L-Homoserine <=> NADH + H+ + L-Aspartate4-semialdehyde  (cytosol)
   Genes: nme:NMB1228

6. Aspartate-Semialdehyde Dehydrogenase (rxn33374_c), EC 1.2.1.11
   4-Phospho-L-aspartate + NADPH + H+ <=> L-Aspartate4-semialdehyde + NADP + Phosphate  (cytosol)
   Genes: kci:CKCE_0405 or nmp:NMBB_2392

7. Homoserine Dehydrogenase (rxn27932_c), EC 1.1.1.3
   NADP + L-Homoserine <=> NADPH + H+ + L-Aspartate4-semialdehyde  (cytosol)
   Genes: nme:NMB1228

8. R09800 (rxn16641_c), EC 3.5.4.44
   Ectoine + H2O <=> (2S)-2-acetamido-4-aminobutanoate  (cytosol)
   Genes: rei:IE4771_PB00253

9. N2-acetyl-L-2,4-diaminobutanoate amidohydrolase (rxn16642_c), EC 3.5.1.-, 3.5.1.125
   (2S)-2-acetamido-4-aminobutanoate + H2O <=> L-2,4-Diaminobutyrate + Acetate  (cytosol)
   Genes: daa:AKL17_0185

10. Aspartate Kinase (rxn27724_c), EC 2.7.2.4
   ATP + L-Aspartate <=> ADP + 4-Phospho-L-aspartate  (cytosol)
   Genes: nmp:NMBB_1722

11. L-O-Phosphoserine phosphohydrolase (rxn30983_c), EC 3.1.3.3
   phosphoserine + H2O => Phosphate + L-Serine  (cytosol)
   Genes: nmw:NMAA_0775 or apo:Arcpr_1465

12. L-Serine Ammonia-Lyase (rxn32961_c), EC 4.2.1.13, 4.3.1.17, 4.3.1.19
   L-Serine => NH3 + Pyruvate  (cytosol)
   Genes: nma:NMA1096 or nmx:NMA510612_0067

13. Cdp-Diacylglycerol:L-Serine 3-Phosphatidyltransferase (rxn06044_c), EC 2.7.8.8
   L-Serine + CDP-diacylglycerol <=> CMP + H+ + ps_BS  (cytosol)
   Genes: nme:NMB1318

14. Tryptophan Synthase (rxn33994_c), EC 4.2.1.20
   L-Serine + Indoleglycerol phosphate <=> H2O + L-Tryptophan + Glyceraldehyde3-phosphate  (cytosol)
   Genes: nmq:NMBM04240196_1467 or nma:NMA0879

15. 5,10-Methylenetetrahydrofolate:glycine hydroxymethyltransferase (rxn38130_c), EC 2.1.2.1
   L-Serine + Tetrahydrofolate <=> H2O + Glycine + 5-10-Methylenetetrahydrofolate  (cytosol)
   Genes: nma:NMA1254

16. Glycine-Cleavage Complex (Lipoylprotein), Mitochondrial (rxn30384_c), EC 1.4.4.2
   Glycine + H+ + Lipoylprotein <=> CO2 + S-Aminomethyldihydrolipoylprotein  (cytosol)
   Genes: nmw:NMAA_1392

17. S-Aminomethyldihydrolipoylprotein:(6S)-Tetrahydrofolate Aminomethyltransferase (Ammonia-Forming) (rxn06600_c), EC 2.1.2.10
   S-Aminomethyldihydrolipoylprotein + Tetrahydrofolate <=> NH3 + 5-10-Methylenetetrahydrofolate + Dihydrolipolprotein  (cytosol)
   Genes: mym:A176_000558 or nms:NMBM01240355_0573

18. dihydrolipoylprotein:NAD+ oxidoreductase (rxn30386_c), EC 1.8.1.4
   Dihydrolipolprotein + NAD <=> Lipoylprotein + NADH + H+  (cytosol)
   Genes: nmw:NMAA_0753 or nmq:NMBM04240196_1214 or nma:NMA1556

19. 3Php Transaminase (rxn20630_c), EC 2.6.1.52
   2-Oxoglutarate + phosphoserine <=> 3-Phosphonooxypyruvate + L-Glutamate  (cytosol)
   Genes: nme:NMB1640